Pathway: Carbon metabolism - Elaeis guineensis (African oil palm)
KEGG pathway egu01200
Organism: Elaeis guineensis (African oil palm) (Eukaryotes > Plants > Monocots > Palm family)
The steps and any description are KEGG's general ones. This genome's genes are matched to them by orthology.
Class: Pathway map

[Reductive pentose phosphate cycle (Calvin cycle) (module M00165, complete in this genome)]
1. CO2 + D-Ribulose 1,5-bisphosphate => 3-Phospho-D-glycerate. D-Ribulose 1,5-bisphosphate + CO2 + H2O <=> 2 3-Phospho-D-glycerate (R00024, EC 4.1.1.39). Catalysed by ribulose-bisphosphate carboxylase large chain: rbcL (12079473); ribulose-bisphosphate carboxylase small chain: 105039639, 105041203, 105048437.
2. 3-Phospho-D-glycerate <=> 3-Phospho-D-glyceroyl phosphate. ATP + 3-Phospho-D-glycerate <=> ADP + 3-Phospho-D-glyceroyl phosphate (R01512, EC 2.7.2.3). Catalysed by phosphoglycerate kinase: 105033802, 105046543, 105056157, 105056168, 105059872.
3. 3-Phospho-D-glyceroyl phosphate <=> D-Glyceraldehyde 3-phosphate. D-Glyceraldehyde 3-phosphate + Orthophosphate + NAD+ <=> 3-Phospho-D-glyceroyl phosphate + NADH + H+ (R01061, EC 1.2.1.12). Catalysed by glyceraldehyde 3-phosphate dehydrogenase (phosphorylating): 105034336, 105036324, 105036331, 105037818, 105039685, 105051363, 105059882. Alternatively: D-Glyceraldehyde 3-phosphate + Orthophosphate + NADP+ <=> 3-Phospho-D-glyceroyl phosphate + NADPH + H+ (R01063, EC 1.2.1.13). Catalysed by glyceraldehyde-3-phosphate dehydrogenase (NADP+) (phosphorylating): 105042746, 105050991, 105060347.
4. D-Glyceraldehyde 3-phosphate <=> Glycerone phosphate (R01015, EC 5.3.1.1). Catalysed by triosephosphate isomerase (TIM): 105044400, 105045658, 105055051, 105056934, 105059611.
5. D-Glyceraldehyde 3-phosphate + Glycerone phosphate <=> D-Fructose 1,6-bisphosphate. D-Fructose 1,6-bisphosphate <=> Glycerone phosphate + D-Glyceraldehyde 3-phosphate (R01068, EC 4.1.2.13). Catalysed by fructose-bisphosphate aldolase, class I: 105038211, 105038393, 105041129, 105043516, 105048474, 105049575, 105050625, 105051883, 105052993, 105059022, 105060505, 114914457, 140859646.
6. D-Fructose 1,6-bisphosphate => D-Fructose 6-phosphate. D-Fructose 1,6-bisphosphate + H2O <=> D-Fructose 6-phosphate + Orthophosphate (R00762, EC 3.1.3.11). Catalysed by fructose-1,6-bisphosphatase I: 105035321, 105038009, 105049443, 105059908.
7. D-Fructose 6-phosphate + D-Glyceraldehyde 3-phosphate <=> D-Erythrose 4-phosphate + D-Xylulose 5-phosphate (R01067, EC 2.2.1.1). Catalysed by transketolase: 105043080, 105054770, 105059450.
8. D-Erythrose 4-phosphate + Glycerone phosphate => Sedoheptulose 1,7-bisphosphate. Sedoheptulose 1,7-bisphosphate <=> Glycerone phosphate + D-Erythrose 4-phosphate (R01829, EC 4.1.2.13). Catalysed by fructose-bisphosphate aldolase, class I: 105038211, 105038393, 105041129, 105043516, 105048474, 105049575, 105050625, 105051883, 105052993, 105059022, 105060505, 114914457, 140859646.
9. From the product of step 7: D-Erythrose 4-phosphate + D-Fructose 6-phosphate <=> Sedoheptulose 7-phosphate + D-Glyceraldehyde 3-phosphate. Sedoheptulose 7-phosphate + D-Glyceraldehyde 3-phosphate <=> D-Erythrose 4-phosphate + D-Fructose 6-phosphate (R08575, EC 2.2.1.2). Catalysed by transaldolase: 105033486, 105035433, 105037637, 105043596, 105049749, 105059506, 105060382.
10. From the product of step 8: Sedoheptulose 1,7-bisphosphate => Sedoheptulose 7-phosphate. Sedoheptulose 1,7-bisphosphate + H2O <=> Sedoheptulose 7-phosphate + Orthophosphate (R01845, EC 3.1.3.37). Catalysed by sedoheptulose-bisphosphatase: 105046280, 105050547.
11. Sedoheptulose 7-phosphate + D-Glyceraldehyde 3-phosphate <=> D-Ribose 5-phosphate + D-Xylulose 5-phosphate (R01641, EC 2.2.1.1). Catalysed by transketolase: 105043080, 105054770, 105059450.
12. D-Ribose 5-phosphate <=> D-Ribulose 5-phosphate (R01056, EC 5.3.1.6). Catalysed by ribose 5-phosphate isomerase A: 105032039, 105046592, 105046826, 105047057, 105048462, 105057517.
13. From the product of step 11: D-Xylulose 5-phosphate <=> D-Ribulose 5-phosphate. D-Ribulose 5-phosphate <=> D-Xylulose 5-phosphate (R01529, EC 5.1.3.1). Catalysed by ribulose-phosphate 3-epimerase: 105048825, 105049672.
14. D-Ribulose 5-phosphate => D-Ribulose 1,5-bisphosphate. ATP + D-Ribulose 5-phosphate <=> ADP + D-Ribulose 1,5-bisphosphate (R01523, EC 2.7.1.19). Catalysed by phosphoribulokinase: 105043976, 105053805, 105061178.

[Photorespiration (module M00532, complete in this genome)]
1. D-Ribulose 1,5-bisphosphate => 2-Phosphoglycolate + 3-Phospho-D-glycerate. D-Ribulose 1,5-bisphosphate + Oxygen <=> 3-Phospho-D-glycerate + 2-Phosphoglycolate (R03140, EC 4.1.1.39). Catalysed by ribulose-bisphosphate carboxylase large chain: rbcL; ribulose-bisphosphate carboxylase small chain: 105039639, 105041203, 105048437.
2. 2-Phosphoglycolate => Glycolate. 2-Phosphoglycolate + H2O <=> Glycolate + Orthophosphate (R01334, EC 3.1.3.18). Catalysed by phosphoglycolate phosphatase: 105050643, 105051428.
3. Glycolate + Oxygen <=> Glyoxylate + Hydrogen peroxide (R00475, EC 1.1.3.15). Catalysed by (S)-2-hydroxy-acid oxidase: 105033990, 105036923, 105058595, 105059510.
4. Hydrogen peroxide => Oxygen. 2 Hydrogen peroxide <=> Oxygen + 2 H2O (R00009, EC 1.11.1.6). Catalysed by catalase: 105033846, 105042655, 105054906, 105059701.
5. From the product of step 3: Glyoxylate + L-Glutamate => 2-Oxoglutarate + Glycine. Glycine + 2-Oxoglutarate <=> Glyoxylate + L-Glutamate (R00372, EC 2.6.1.4, 2.6.1.44). Catalysed by alanine-glyoxylate transaminase / (R)-3-amino-2-methylpropionate-pyruvate transaminase: 105044778, 105045932, 105048590; alanine-glyoxylate transaminase / serine-glyoxylate transaminase / serine-pyruvate transaminase: 105035354, 105057640; glutamate--glyoxylate aminotransferase: 105049882, 105050532.
  Alternative to step 5: Glyoxylate => Glycine. L-Alanine + Glyoxylate <=> Pyruvate + Glycine (R00369, EC 2.6.1.44). Catalysed by alanine-glyoxylate transaminase / (R)-3-amino-2-methylpropionate-pyruvate transaminase: 105044778, 105045932, 105048590; alanine-glyoxylate transaminase / serine-glyoxylate transaminase / serine-pyruvate transaminase: 105035354, 105057640; glutamate--glyoxylate aminotransferase: 105049882, 105050532.
6. Glycine => L-Serine. 5,10-Methylenetetrahydrofolate + Glycine + H2O <=> Tetrahydrofolate + L-Serine (R00945, EC 2.1.2.1). Catalysed by glycine hydroxymethyltransferase: 105034921, 105036886, 105038419, 105038874, 105042733, 105051832.
7. L-Serine + Glyoxylate <=> Hydroxypyruvate + Glycine (R00588, EC 2.6.1.45). Catalysed by alanine-glyoxylate transaminase / serine-glyoxylate transaminase / serine-pyruvate transaminase: 105035354, 105057640.
8. Hydroxypyruvate => D-Glycerate. D-Glycerate + NAD+ <=> Hydroxypyruvate + NADH + H+ (R01388, EC 1.1.1.29, 1.1.1.81). Catalysed by glycerate dehydrogenase: 105044036, 105053770; glyoxylate/hydroxypyruvate reductase: 105043221, 105054285, 105054286. Alternatively: D-Glycerate + NADP+ <=> Hydroxypyruvate + NADPH + H+ (R01392, EC 1.1.1.79, 1.1.1.81). Catalysed by glyoxylate/hydroxypyruvate reductase: 105043221, 105054285, 105054286; glyoxylate/succinic semialdehyde reductase: 105037121, 105047663, 105051539.
9. D-Glycerate => 3-Phospho-D-glycerate. ATP + D-Glycerate <=> ADP + 3-Phospho-D-glycerate (R01514, EC 2.7.1.31). Catalysed by D-glycerate 3-kinase: 105039298.
10. From the product of step 7: Glycine => Ammonia. Glycine + Tetrahydrofolate + NAD+ <=> 5,10-Methylenetetrahydrofolate + Ammonia + CO2 + NADH + H+ (R01221, EC 1.4.1.27). Catalysed by glycine cleavage system P protein (glycine dehydrogenase): 105047677, 105060641; dihydrolipoyl dehydrogenase: 105039925, 105040020, 105059764; glycine cleavage system T protein (aminomethyltransferase): 105035926; glycine cleavage system H protein: 105049207, 105055010, 105059577, 105059867.

[Pentose phosphate pathway (Pentose phosphate cycle) (module M00004, complete in this genome)]
1. beta-D-Glucose 6-phosphate => D-Glucono-1,5-lactone 6-phosphate. beta-D-Glucose 6-phosphate + NADP+ <=> D-Glucono-1,5-lactone 6-phosphate + NADPH + H+ (R02736, EC 1.1.1.363, 1.1.1.49). Catalysed by glucose-6-phosphate 1-dehydrogenase: 105038680, 105044954, 105048984, 105049718, 105051009, 105051357, 105058128. Alternatively: beta-D-Glucose 6-phosphate + NAD+ <=> D-Glucono-1,5-lactone 6-phosphate + NADH + H+ (R10907, EC 1.1.1.363). Catalysed by glucose-6-phosphate 1-dehydrogenase: 105038680, 105044954, 105048984, 105049718, 105051009, 105051357, 105058128.
2. D-Glucono-1,5-lactone 6-phosphate => 6-Phospho-D-gluconate. D-Glucono-1,5-lactone 6-phosphate + H2O <=> 6-Phospho-D-gluconate (R02035, EC 3.1.1.31). Catalysed by 6-phosphogluconolactonase: 105054080, 105054708, 105056077, 105057053, 105058106, 105059350.
3. 6-Phospho-D-gluconate => D-Ribulose 5-phosphate. 6-Phospho-D-gluconate + NADP+ <=> D-Ribulose 5-phosphate + CO2 + NADPH + H+ (R01528, EC 1.1.1.44). Catalysed by 6-phosphogluconate dehydrogenase: 105032435, 105042133, 105043966, 105053810. Alternatively: 6-Phospho-D-gluconate + NAD+ <=> D-Ribulose 5-phosphate + CO2 + NADH + H+ (R10221, EC 1.1.1.343). Catalysed by 6-phosphogluconate dehydrogenase: 105032435, 105042133, 105043966, 105053810.
4. D-Ribulose 5-phosphate <=> D-Xylulose 5-phosphate. Reaction R01529 (105048825, 105049672), as in step 13 of module M00165.
5. From the product of step 3: D-Ribulose 5-phosphate <=> D-Ribose 5-phosphate. Reaction R01056 (105032039, 105046592, 105046826, 105047057, 105048462, 105057517), as in step 12 of module M00165.
6. D-Ribose 5-phosphate + D-Xylulose 5-phosphate <=> Sedoheptulose 7-phosphate + D-Glyceraldehyde 3-phosphate. Reaction R01641 (105043080, 105054770, 105059450), as in step 11 of module M00165.
7. Sedoheptulose 7-phosphate + D-Glyceraldehyde 3-phosphate <=> D-Erythrose 4-phosphate + D-Fructose 6-phosphate. Reaction R08575 (105033486, 105035433, 105037637, 105043596, 105049749, 105059506, 105060382), as in step 9 of module M00165.
8. D-Erythrose 4-phosphate + D-Xylulose 5-phosphate <=> D-Fructose 6-phosphate + D-Glyceraldehyde 3-phosphate. Reaction R01067 (105043080, 105054770, 105059450), as in step 7 of module M00165.
9. D-Fructose 6-phosphate <=> alpha-D-Glucose 6-phosphate. alpha-D-Glucose 6-phosphate <=> D-Fructose 6-phosphate (R13199, EC 5.3.1.9). Catalysed by glucose-6-phosphate isomerase: 105058489, 105060694.
10. alpha-D-Glucose 6-phosphate <=> beta-D-Glucose 6-phosphate (R02739, EC 5.3.1.9). Catalysed by glucose-6-phosphate isomerase: 105058489, 105060694.

[Glycolysis (Embden-Meyerhof pathway), glucose => pyruvate (module M00001, complete in this genome)]
1. alpha-D-Glucose => alpha-D-Glucose 6-phosphate. ATP + alpha-D-Glucose <=> ADP + alpha-D-Glucose 6-phosphate (R01786, EC 2.7.1.1). Catalysed by hexokinase: 105040386, 105040520, 105044145, 105045358, 105047281, 105057669, 105060091, 140857098.
2. alpha-D-Glucose 6-phosphate <=> D-Fructose 6-phosphate. Reaction R13199 (105058489, 105060694), as in step 9 of module M00004.
3. D-Fructose 6-phosphate => D-Fructose 1,6-bisphosphate. ATP + D-Fructose 6-phosphate <=> ADP + D-Fructose 1,6-bisphosphate (R00756, EC 2.7.1.11). Catalysed by 6-phosphofructokinase 1: 105040103, 105040501, 105041408, 105041727, 105047293, 105048019, 105049935, 105058322, 105060774.
4. D-Fructose 1,6-bisphosphate <=> Glycerone phosphate + D-Glyceraldehyde 3-phosphate. Reaction R01068 (105038211, 105038393, 105041129, 105043516, 105048474, 105049575, 105050625, 105051883, 105052993, 105059022, 105060505, 114914457, 140859646), as in step 5 of module M00165.
5. Glycerone phosphate <=> D-Glyceraldehyde 3-phosphate. Reaction R01015 (105044400, 105045658, 105055051, 105056934, 105059611), as in step 4 of module M00165.
6. D-Glyceraldehyde 3-phosphate <=> 3-Phospho-D-glyceroyl phosphate. Reaction R01061 (105034336, 105036324, 105036331, 105037818, 105039685, 105051363, 105059882), as in step 3 of module M00165. Alternatively: Reaction R01063 (105042746, 105050991, 105060347), as in step 3 of module M00165.
7. 3-Phospho-D-glyceroyl phosphate <=> 3-Phospho-D-glycerate. Reaction R01512 (105033802, 105046543, 105056157, 105056168, 105059872), as in step 2 of module M00165.
8. 3-Phospho-D-glycerate <=> 2-Phospho-D-glycerate. 2-Phospho-D-glycerate <=> 3-Phospho-D-glycerate (R01518, EC 5.4.2.11, 5.4.2.12). Catalysed by 2,3-bisphosphoglycerate-dependent phosphoglycerate mutase: 105056873, 105058395, 140859719; 2,3-bisphosphoglycerate-independent phosphoglycerate mutase: 105044879, 105046041, 105052340, 105057242, 140858068; 2,3-bisphosphoglycerate-dependent phosphoglycerate mutase: 105034420.
9. 2-Phospho-D-glycerate <=> Phosphoenolpyruvate. 2-Phospho-D-glycerate <=> Phosphoenolpyruvate + H2O (R00658, EC 4.2.1.11). Catalysed by enolase 1/2/3: 105034448, 105039219, 105050564, 105053561.
10. Phosphoenolpyruvate => Pyruvate. ATP + Pyruvate <=> ADP + Phosphoenolpyruvate (R00200, EC 2.7.1.40). Catalysed by pyruvate kinase: 105034683, 105038179, 105040705, 105042489, 105043843, 105044926, 105046216, 105046576, 105047533, 105048201, 105051730, 105053882, 105055472, 105055684, 105057280, 105058982, 105059219, 105060087, 140857531.

[Citrate cycle (TCA cycle, Krebs cycle) (module M00009, complete in this genome)]
1. Acetyl-CoA + Oxaloacetate <=> Citrate. Citrate + CoA <=> Acetyl-CoA + H2O + Oxaloacetate (R00351, EC 2.3.3.1). Catalysed by citrate synthase: 105039446, 105040575, 105041280, 105048090, 105050474.
2. Citrate => Isocitrate. Citrate <=> cis-Aconitate + H2O (R01325, EC 4.2.1.3). Catalysed by aconitate hydratase: 105042560, 105051238, 105061192. Then: Isocitrate <=> cis-Aconitate + H2O (R01900, EC 4.2.1.3). Catalysed by aconitate hydratase: 105042560, 105051238, 105061192. Alternatively: Citrate <=> Isocitrate (R01324, EC 4.2.1.3). Catalysed by aconitate hydratase: 105042560, 105051238, 105061192.
3. Isocitrate => 2-Oxoglutarate. Isocitrate + NADP+ <=> Oxalosuccinate + NADPH + H+ (R01899, EC 1.1.1.42). Catalysed by isocitrate dehydrogenase: 105039135, 105040690, 105047582, 105058809. Then: Oxalosuccinate <=> 2-Oxoglutarate + CO2 (R00268, EC 1.1.1.42). Catalysed by isocitrate dehydrogenase: 105039135, 105040690, 105047582, 105058809. Alternatively: Isocitrate + NADP+ <=> 2-Oxoglutarate + CO2 + NADPH + H+ (R00267, EC 1.1.1.42). Catalysed by isocitrate dehydrogenase: 105039135, 105040690, 105047582, 105058809. Alternatively: Isocitrate + NAD+ <=> 2-Oxoglutarate + CO2 + NADH + H+ (R00709, EC 1.1.1.41). Catalysed by isocitrate dehydrogenase (NAD+): 105033741, 105037000, 105038431, 105049583, 105051802, 105052961.
4. 2-Oxoglutarate + Enzyme N6-(lipoyl)lysine => [Dihydrolipoyllysine-residue succinyltransferase] S-succinyldihydrolipoyllysine. 2-Oxoglutarate + Thiamin diphosphate <=> 3-Carboxy-1-hydroxypropyl-ThPP + CO2 (R00621, EC 1.2.4.2). Catalysed by 2-oxoglutarate dehydrogenase E1 component: 105044468, 105045720, 105056984. Then: 3-Carboxy-1-hydroxypropyl-ThPP + Enzyme N6-(lipoyl)lysine <=> [Dihydrolipoyllysine-residue succinyltransferase] S-succinyldihydrolipoyllysine + Thiamin diphosphate (R03316, EC 1.2.4.2). Catalysed by 2-oxoglutarate dehydrogenase E1 component: 105044468, 105045720, 105056984. Alternatively: 2-Oxoglutarate + Enzyme N6-(lipoyl)lysine <=> [Dihydrolipoyllysine-residue succinyltransferase] S-succinyldihydrolipoyllysine + CO2 (R01700, EC 1.2.4.2). Catalysed by 2-oxoglutarate dehydrogenase E1 component: 105044468, 105045720, 105056984.
5. [Dihydrolipoyllysine-residue succinyltransferase] S-succinyldihydrolipoyllysine => Succinyl-CoA + Enzyme N6-(dihydrolipoyl)lysine. Succinyl-CoA + Enzyme N6-(dihydrolipoyl)lysine <=> CoA + [Dihydrolipoyllysine-residue succinyltransferase] S-succinyldihydrolipoyllysine (R02570, EC 2.3.1.61). Catalysed by 2-oxoglutarate dehydrogenase E2 component (dihydrolipoamide succinyltransferase): 105034968, 105051043, 105061406.
6. Enzyme N6-(dihydrolipoyl)lysine => Enzyme N6-(lipoyl)lysine. Enzyme N6-(dihydrolipoyl)lysine + NAD+ <=> Enzyme N6-(lipoyl)lysine + NADH + H+ (R07618, EC 1.8.1.4). Catalysed by dihydrolipoyl dehydrogenase: 105039925, 105040020, 105059764.
7. Succinyl-CoA <=> Succinate. GTP + Succinate + CoA <=> GDP + Orthophosphate + Succinyl-CoA (R00432, EC 6.2.1.4). Catalysed by succinyl-CoA synthetase alpha subunit: 105046449, 105054610, 140855692; succinyl-CoA synthetase beta subunit: 105044231, 105054469. Alternatively: ITP + Succinate + CoA <=> IDP + Orthophosphate + Succinyl-CoA (R00727, EC 6.2.1.4). Catalysed by succinyl-CoA synthetase alpha subunit: 105046449, 105054610, 140855692; succinyl-CoA synthetase beta subunit: 105044231, 105054469.
8. Succinate <=> Fumarate. Quinone + Succinate <=> Hydroquinone + Fumarate (R02164, EC 1.3.5.1). Catalysed by succinate dehydrogenase (ubiquinone) flavoprotein subunit: 105060109, 105060729; succinate dehydrogenase (ubiquinone) iron-sulfur subunit: 105049571, 105051324, 105052990, 105056842; succinate dehydrogenase (ubiquinone) cytochrome b560 subunit: 105046915, 105051662; succinate dehydrogenase (ubiquinone) subunit 4: 105045533, 105052741.
9. Fumarate <=> (S)-Malate. (S)-Malate <=> Fumarate + H2O (R01082, EC 4.2.1.2). Catalysed by fumarate hydratase, class II: 105057440.
10. (S)-Malate <=> Oxaloacetate. (S)-Malate + NAD+ <=> Oxaloacetate + NADH + H+ (R00342, EC 1.1.1.37). Catalysed by malate dehydrogenase: 105043662, 105044322, 105055679; malate dehydrogenase: 105038457, 105040661, 105041737, 105055912, 105056603, 105058543, 105060089, 105061005.

[C4-dicarboxylic acid cycle, NAD - malic enzyme type (module M00171, complete in this genome)]
1. Phosphoenolpyruvate => Oxaloacetate. Orthophosphate + Oxaloacetate <=> H2O + Phosphoenolpyruvate + CO2 (R00345, EC 4.1.1.31). Catalysed by phosphoenolpyruvate carboxylase: 105040616, 105043985, 105047390, 105058702.
2. Oxaloacetate <=> L-Aspartate. L-Aspartate + 2-Oxoglutarate <=> Oxaloacetate + L-Glutamate (R00355, EC 2.6.1.1). Catalysed by aspartate aminotransferase, cytoplasmic: 105044252; aspartate aminotransferase, mitochondrial: 105048107.
3. L-Aspartate <=> Oxaloacetate. Reaction R00355 (105044252, 105048107), as in step 2 of module M00171.
4. Oxaloacetate <=> (S)-Malate. Reaction R00342 (105043662, 105044322, 105055679, 105038457, 105040661, 105041737, 105055912, 105056603, 105058543, 105060089, 105061005), as in step 10 of module M00009.
5. (S)-Malate <=> Pyruvate. (S)-Malate + NAD+ <=> Pyruvate + CO2 + NADH + H+ (R00214, EC 1.1.1.39). Catalysed by malate dehydrogenase (decarboxylating): 105042873, 105053894.
6. Pyruvate <=> L-Alanine. L-Alanine + 2-Oxoglutarate <=> Pyruvate + L-Glutamate (R00258, EC 2.6.1.2). Catalysed by alanine transaminase: 105041987, 105056662, 105058582; glutamate--glyoxylate aminotransferase: 105049882, 105050532.
7. L-Alanine <=> Pyruvate. Reaction R00258 (105041987, 105056662, 105058582, 105049882, 105050532), as in step 6 of module M00171.
8. Pyruvate => Phosphoenolpyruvate. ATP + Pyruvate + Orthophosphate <=> AMP + Phosphoenolpyruvate + Diphosphate (R00206, EC 2.7.9.1). Catalysed by pyruvate, orthophosphate dikinase: 105038099, 105038100.

[Glyoxylate cycle (module M00012, complete in this genome)]
1. Acetyl-CoA + Oxaloacetate <=> Citrate. Reaction R00351 (105039446, 105040575, 105041280, 105048090, 105050474), as in step 1 of module M00009.
2. Citrate => cis-Aconitate. Reaction R01325 (105042560, 105051238, 105061192), as in step 2 of module M00009.
3. cis-Aconitate => Isocitrate. Reaction R01900 (105042560, 105051238, 105061192), as in step 2 of module M00009.
4. Isocitrate => Glyoxylate. Isocitrate <=> Succinate + Glyoxylate (R00479, EC 4.1.3.1). Catalysed by isocitrate/methylisocitrate lyase: 105051958.
5. Acetyl-CoA + Glyoxylate <=> (S)-Malate. (S)-Malate + CoA <=> Acetyl-CoA + H2O + Glyoxylate (R00472, EC 2.3.3.9). Catalysed by malate synthase: 105051373.
6. (S)-Malate <=> Oxaloacetate. Reaction R00342 (105043662, 105044322, 105055679, 105038457, 105040661, 105041737, 105055912, 105056603, 105058543, 105060089, 105061005), as in step 10 of module M00009.

[C4-dicarboxylic acid cycle, NADP - malic enzyme type (module M00172, complete in this genome)]
1. Phosphoenolpyruvate => Oxaloacetate. Reaction R00345 (105040616, 105043985, 105047390, 105058702), as in step 1 of module M00171.
2. Oxaloacetate <=> (S)-Malate. (S)-Malate + NADP+ <=> Oxaloacetate + NADPH + H+ (R00343, EC 1.1.1.82). Catalysed by malate dehydrogenase (NADP+): 105055621.
3. (S)-Malate <=> Pyruvate + CO2. (S)-Malate + NADP+ <=> Pyruvate + CO2 + NADPH + H+ (R00216, EC 1.1.1.40). Catalysed by malate dehydrogenase (oxaloacetate-decarboxylating)(NADP+): 105040502, 105040530, 105048056.
4. Pyruvate => Phosphoenolpyruvate. Reaction R00206 (105038099, 105038100), as in step 8 of module M00171.

[Glycine cleavage system (module M00621, complete in this genome)]
1. Glycine + Lipoylprotein <=> [Protein]-S8-aminomethyldihydrolipoyllysine + CO2 (R03425, EC 1.4.4.2). Catalysed by glycine cleavage system P protein (glycine dehydrogenase): 105047677, 105060641.
2. [Protein]-S8-aminomethyldihydrolipoyllysine + Tetrahydrofolate <=> Dihydrolipoylprotein + 5,10-Methylenetetrahydrofolate + Ammonia (R04125, EC 2.1.2.10). Catalysed by glycine cleavage system T protein (aminomethyltransferase): 105035926.
3. Dihydrolipoylprotein => Lipoylprotein. Dihydrolipoylprotein + NAD+ <=> Lipoylprotein + NADH + H+ (R03815, EC 1.8.1.4). Catalysed by dihydrolipoyl dehydrogenase: 105039925, 105040020, 105059764.
4. From the substrate of step 2: Glycine + Tetrahydrofolate => Ammonia + 5,10-Methylenetetrahydrofolate. Reaction R01221 (105047677, 105060641, 105039925, 105040020, 105059764, 105035926, 105049207, 105055010, 105059577, 105059867), as in step 10 of module M00532.

[Serine biosynthesis, glycerate-3P => serine (module M00020, complete in this genome)]
1. 3-Phospho-D-glycerate => 3-Phosphonooxypyruvate. 3-Phospho-D-glycerate + NAD+ <=> 3-Phosphonooxypyruvate + NADH + H+ (R01513, EC 1.1.1.95). Catalysed by D-3-phosphoglycerate dehydrogenase / 2-oxoglutarate reductase: 105039735, 105049537, 105050358, 105060991.
2. 3-Phosphonooxypyruvate => O-Phospho-L-serine. O-Phospho-L-serine + 2-Oxoglutarate <=> 3-Phosphonooxypyruvate + L-Glutamate (R04173, EC 2.6.1.52). Catalysed by phosphoserine aminotransferase: 105053256.
3. O-Phospho-L-serine => L-Serine. O-Phospho-L-serine + H2O <=> L-Serine + Orthophosphate (R00582, EC 3.1.3.3). Catalysed by phosphoserine phosphatase: 105056098, 105058085.

[Cysteine biosynthesis, serine => cysteine (module M00021, complete in this genome)]
1. L-Serine => O-Acetyl-L-serine. L-Serine + Acetyl-CoA <=> O-Acetyl-L-serine + CoA (R00586, EC 2.3.1.30). Catalysed by serine O-acetyltransferase: 105032793, 105032796, 105033933, 105042651, 105042908, 105047309, 105055209, 105061540, 109504776.
2. O-Acetyl-L-serine + Hydrogen sulfide => L-Cysteine. O-Acetyl-L-serine + Hydrogen sulfide <=> L-Cysteine + Acetate (R00897, EC 2.5.1.47). Catalysed by cysteine synthase: 105033392, 105033394, 105040460, 105040461, 105042287, 105051492, 105058131; L-3-cyanoalanine synthase/ cysteine synthase: 105043037.

[Malonate semialdehyde pathway, propanoyl-CoA => acetyl-CoA (module M00013, partly present)]
1. Propanoyl-CoA => Propenoyl-CoA. Propanoyl-CoA + Oxygen <=> Propenoyl-CoA + Hydrogen peroxide (R12356, EC 1.3.3.6). Catalysed by acyl-CoA oxidase: 105040970, 105041633, 105044588, 105054765, 105057357, 105059458.
2. Propenoyl-CoA => 3-Hydroxypropionyl-CoA. Reaction R03045. No gene is listed for this step.
3. 3-Hydroxypropionyl-CoA => 3-Hydroxypropanoate. 3-Hydroxypropanoate + CoA <=> 3-Hydroxypropionyl-CoA + H2O (R03158, EC 3.1.2.4). Catalysed by 3-hydroxyisobutyryl-CoA hydrolase: 105040272, 105043600, 105043854, 105047243, 105047741, 105054032.
4. 3-Hydroxypropanoate => 3-Oxopropanoate. 3-Hydroxypropanoate + NAD+ <=> 3-Oxopropanoate + NADH + H+ (R01608, EC 1.1.1.59). Catalysed by 3-hydroxyisobutyrate/3-hydroxypropionate dehydrogenase: 105049084.
5. 3-Oxopropanoate => Acetyl-CoA. 3-Oxopropanoate + CoA + NAD+ <=> Acetyl-CoA + CO2 + NADH + H+ (R00705, EC 1.2.1.18, 1.2.1.27). Catalysed by malonate-semialdehyde dehydrogenase (acetylating) / methylmalonate-semialdehyde dehydrogenase: 105053889. Alternatively: 3-Oxopropanoate + CoA + NADP+ <=> Acetyl-CoA + CO2 + NADPH + H+ (R00706, EC 1.2.1.18). Catalysed by malonate-semialdehyde dehydrogenase (acetylating) / methylmalonate-semialdehyde dehydrogenase: 105053889.

[Further reactions]
  Acetyl-CoA => Malonyl-CoA. ATP + Acetyl-CoA + HCO3- <=> ADP + Orthophosphate + Malonyl-CoA (R00742, EC 6.4.1.2). Catalysed by acetyl-CoA carboxylase, biotin carboxylase subunit: 105049274, 105050891; acetyl-CoA carboxylase carboxyl transferase subunit alpha: 105050555, 105054827, 105059024; acetyl-CoA carboxylase carboxyl transferase subunit beta: accD (12079399); acetyl-CoA carboxylase biotin carboxyl carrier protein: 105055979, 105058068.
  Succinate semialdehyde <=> 4-Hydroxybutanoic acid. 4-Hydroxybutanoic acid + NADP+ <=> Succinate semialdehyde + H+ + NADPH (R09281, EC 1.1.1.-). Catalysed by glyoxylate/succinic semialdehyde reductase: 105037121, 105047663, 105051539.
  Acetoacetyl-CoA <=> Acetyl-CoA. 2 Acetyl-CoA <=> CoA + Acetoacetyl-CoA (R00238, EC 2.3.1.9). Catalysed by acetyl-CoA C-acetyltransferase: 105056313, 105060540.
  Acetate => Acetyl-CoA. ATP + Acetate + CoA <=> AMP + Diphosphate + Acetyl-CoA (R00235, EC 6.2.1.1). Catalysed by acetyl-CoA synthetase: 105050999, 105060336; acetate/butyrate---CoA ligase: 105045056, 105057401.
  Formate + Tetrahydrofolate => 10-Formyltetrahydrofolate. Tetrahydrofolate + Formate + ATP <=> ADP + Orthophosphate + 10-Formyltetrahydrofolate (R00943, EC 6.3.4.3). Catalysed by formate--tetrahydrofolate ligase: 105053130.
  10-Formyltetrahydrofolate => 5,10-Methenyltetrahydrofolate. 5,10-Methenyltetrahydrofolate + H2O <=> 10-Formyltetrahydrofolate + H+ (R01655, EC 3.5.4.9). Catalysed by methylenetetrahydrofolate dehydrogenase (NADP+) / methenyltetrahydrofolate cyclohydrolase: 105048445, 105052500, 105055076, 105059628.
  5,10-Methenyltetrahydrofolate => 5,10-Methylenetetrahydrofolate. 5,10-Methylenetetrahydrofolate + NADP+ <=> 5,10-Methenyltetrahydrofolate + NADPH (R01220, EC 1.5.1.5). Catalysed by methylenetetrahydrofolate dehydrogenase (NADP+) / methenyltetrahydrofolate cyclohydrolase: 105048445, 105052500, 105055076, 105059628.
  5,10-Methylenetetrahydrofolate => 5-Methyltetrahydrofolate. 5-Methyltetrahydrofolate + NAD+ <=> 5,10-Methylenetetrahydrofolate + NADH + H+ (R07168, EC 1.5.1.54). Catalysed by methylenetetrahydrofolate reductase (NADH): 105046056, 105047511.
  Oxaloacetate => Phosphoenolpyruvate. ATP + Oxaloacetate <=> ADP + Phosphoenolpyruvate + CO2 (R00341, EC 4.1.1.49). Catalysed by phosphoenolpyruvate carboxykinase (ATP): 105034557, 105054530.
  D-Ribose 5-phosphate <=> 5-Phospho-alpha-D-ribose 1-diphosphate. ATP + D-Ribose 5-phosphate <=> AMP + 5-Phospho-alpha-D-ribose 1-diphosphate (R01049, EC 2.7.6.1). Catalysed by ribose-phosphate pyrophosphokinase: 105043840, 105059573, 105061245.
  2-Oxoglutarate <=> L-Glutamate. L-Glutamate + NADP+ + H2O <=> 2-Oxoglutarate + Ammonia + NADPH + H+ (R00248, EC 1.4.1.3). Catalysed by glutamate dehydrogenase (NAD(P)+): 105034975, 105053917, 105058731.
  Pyruvate => Acetyl-CoA. Pyruvate + CoA + NAD+ <=> Acetyl-CoA + CO2 + NADH + H+ (R00209, EC 1.2.1.104). Catalysed by pyruvate dehydrogenase E1 component subunit alpha: 105039117, 105050071, 105050691, 105059287; pyruvate dehydrogenase E1 component subunit beta: 105034723, 105034969, 105059550, 105061405; dihydrolipoyl dehydrogenase: 105039925, 105040020, 105059764; pyruvate dehydrogenase E2 component (dihydrolipoyllysine-residue acetyltransferase): 105035588, 105038468, 105046063, 105051780, 105052355, 105054728, 105059487.
  Butanoyl-CoA => Crotonoyl-CoA. Butanoyl-CoA + FAD <=> FADH2 + Crotonoyl-CoA (R01175, EC 1.3.3.6). Catalysed by acyl-CoA oxidase: 105040970, 105041633, 105044588, 105054765, 105057357, 105059458.
  (S)-3-Hydroxybutanoyl-CoA <=> Acetoacetyl-CoA. (S)-3-Hydroxybutanoyl-CoA + NADP+ <=> Acetoacetyl-CoA + NADPH + H+ (R01976, EC 1.1.1.157). Catalysed by 3-hydroxybutyryl-CoA dehydrogenase: 105061572.
  D-Glyceraldehyde 3-phosphate => 3-Phospho-D-glycerate. D-Glyceraldehyde 3-phosphate + NADP+ + H2O <=> 3-Phospho-D-glycerate + NADPH + H+ (R01058, EC 1.2.1.9). Catalysed by glyceraldehyde-3-phosphate dehydrogenase (NADP+): 105050719.
  2-Oxoglutarate => Succinyl-CoA. 2-Oxoglutarate + CoA + NAD+ <=> Succinyl-CoA + CO2 + NADH + H+ (R08549, EC 1.2.1.105). Catalysed by 2-oxoglutarate dehydrogenase E1 component: 105044468, 105045720, 105056984; dihydrolipoyl dehydrogenase: 105039925, 105040020, 105059764; 2-oxoglutarate dehydrogenase E2 component (dihydrolipoamide succinyltransferase): 105034968, 105051043, 105061406.
  alpha-D-Glucose 6-phosphate <=> beta-D-Fructose 6-phosphate (R02740, EC 5.3.1.9). Catalysed by glucose-6-phosphate isomerase: 105058489, 105060694.
  L-Serine => Ammonia + Pyruvate. L-Serine <=> Pyruvate + Ammonia (R00220, EC 4.3.1.19). Catalysed by threonine dehydratase: 105053794.
  Formate => CO2. Formate + NAD+ <=> H+ + CO2 + NADH (R00519, EC 1.17.1.9). Catalysed by formate dehydrogenase: 105056297, 105058721.
  D-Gluconic acid => 6-Phospho-D-gluconate. ATP + D-Gluconic acid <=> ADP + 6-Phospho-D-gluconate (R01737, EC 2.7.1.12). Catalysed by gluconokinase: 105061334.
  Formaldehyde => Formate. S-Formylglutathione + H2O <=> Formate + Glutathione (R00527, EC 3.1.2.12). Catalysed by S-formylglutathione hydrolase: 105057679.
  Formaldehyde => Formate. S-(Hydroxymethyl)glutathione + NAD+ <=> S-Formylglutathione + NADH + H+ (R06983, EC 1.1.1.284). Catalysed by S-(hydroxymethyl)glutathione dehydrogenase / alcohol dehydrogenase: 105041436, 105041437, 105055771, 105059176.
  Formamide => Formate + Ammonia. Formamide + H2O <=> Formate + Ammonia (R00524, EC 3.5.1.49). Catalysed by formamidase: 105034073, 105058674, 105058713, 140850868, 140855631, 140855632.

[Modules complete in this genome]
  Serine biosynthesis, glycerate-3P => serine (M00020)
  Cysteine biosynthesis, serine => cysteine (M00021)
  Citrate cycle, first carbon oxidation, oxaloacetate => 2-oxoglutarate (M00010)
  Citrate cycle, second carbon oxidation, 2-oxoglutarate => oxaloacetate (M00011)
  Glyoxylate cycle (M00012)
  Glycolysis, core module involving three-carbon compounds (M00002)
  Pentose phosphate pathway (Pentose phosphate cycle) (M00004)
  PRPP biosynthesis, ribose-5P => PRPP (M00005)
  Pentose phosphate pathway, oxidative phase, glucose-6P => ribulose-5P (M00006)
  Glycolysis (Embden-Meyerhof pathway), glucose => pyruvate (M00001)
  Pentose phosphate pathway, non-oxidative phase, fructose-6P => ribose-5P (M00007)
  Citrate cycle (TCA cycle, Krebs cycle) (M00009)
  C4-dicarboxylic acid cycle, phosphoenolpyruvate carboxykinase type (M00170)
  C4-dicarboxylic acid cycle, NAD - malic enzyme type (M00171)
  C4-dicarboxylic acid cycle, NADP - malic enzyme type (M00172)
  Glycine cleavage system (M00621)
  Photorespiration (M00532)
  CAM (Crassulacean acid metabolism), dark (M00168)
  Pyruvate oxidation, pyruvate => acetyl-CoA (M00307)
  Reductive pentose phosphate cycle (Calvin cycle) (M00165)
  CAM (Crassulacean acid metabolism), light (M00169)
